Path2Models BMID000000140514: Naphthalene degradation
Organism: Exiguobacterium sibiricum (strain DSM 17290 / JCM 13490 / 255-15)
2 reactions and 3 genes.
The model assigns no subsystems; reactions are grouped by the KEGG pathway of their KEGG reaction, so a group may be only a fragment of its pathway. Arrows are two-way because the pipeline did not curate directions.

1. 1-hydroxymethylnaphthalene:NAD+ oxidoreductase, EC 1.1.1.1
   H(+) + NADH(2-) + 1-naphthaldehyde ⇌ (1-naphthyl)methanol + NAD(+)  (intracellular)
   Genes: adhE or EXIG_RS07940 or EXIG_RS11260
   KEGG R06917

2. (2-naphthyl)methanol:NAD+ oxidoreductase, EC 1.1.1.1, 1.1.1.90
   H(+) + NADH(2-) + 2-naphthaldehyde ⇌ (2-naphthyl)methanol + NAD(+)  (intracellular)
   Genes: adhE or EXIG_RS07940 or EXIG_RS11260
   KEGG R06927

Genes: adhE, EXIG_RS07940, EXIG_RS11260